# De Novo Triacylglycerol Biosynthesis TG(22:1(13Z)/18:0/18:3(9Z,12Z,15Z)) (PW157649)

Organism: Bos taurus
Category: Metabolic
Propagated by homology from PW024324

## Summary
A triglyceride (TG, triacylglycerol, TAG, or triacylglyceride) is an ester derived from glycerol and three fatty acids. Triglycerides are the main constituents of body fat in humans and other animals, as well as vegetable fat. They are also present in the blood to enable the bidirectional transference of adipose fat and blood glucose from the liver, and are a major component of human skin oils. (Wikipedia) De novo biosynthesis of triglycerides is also known as the phosphatidic acid pathway, and it is mainly associated with the liver and adipose tissue. All membrane-localized enzymes are coloured dark green in the image. First, dihydroxyacetone phosphate (or glycerone phosphate) from glycolysis is used by the cytosolic enzyme glycerol-3-phosphate dehydrogenase [NAD(+)] to synthesize sn-glycerol 3-phosphate. Second, the mitochondrial outer membrane enzyme glycerol-3-phosphate acyltransferase esterifies an acyl-group to the sn-1 position of sn-glycerol 3-phosphate to form 1-acyl-sn-glycerol 3-phosphate (lysophosphatidic acid or LPA). The next three steps are localized to the endoplasmic reticulum membrane. The enzyme 1-acyl-sn-glycerol-3-phosphate acyltransferase converts LPA into phosphatidic acid (1,2-diacyl-sn-glycerol 3-phosphate) by esterifying an acyl-group to the sn-2 position of the glycerol backbone. Next, magnesium-dependent phosphatidate phosphatase catalyzes the conversion of phosphatidic acid into diacylglycerol. Last, the enzyme diacylglycerol O-acyltransferase synthesizes triacylglycerol from diacylglycerol and a fatty acyl-CoA.

## Reactions among these elements
1. Dihydroxyacetone phosphate + NADH => Glycerol 3-phosphate + NAD; catalyst: Glycerol-3-phosphate dehydrogenase [NAD(+)], cytoplasmic (GPD1)
2. Erucoyl-CoA + Glycerol 3-phosphate => Coenzyme A + LysoPA(22:1(13Z)/0:0); catalyst: Glycerol-3-phosphate acyltransferase (GNPAT)
3. LysoPA(22:1(13Z)/0:0) + Stearoyl-CoA => Coenzyme A + PA(22:1(13Z)/18:0); catalyst: 1-Acyl-sn-glycerol-3-phosphate acyltransferase
4. PA(22:1(13Z)/18:0) + Water => DG(22:1(13Z)/18:0/0:0) + Phosphate; catalyst: Phosphatidate phosphatase
5. DG(22:1(13Z)/18:0/0:0) + α-Linolenoyl-CoA => TG(22:1(13Z)/18:0/18:3(9Z,12Z,15Z)) + Coenzyme A; catalyst: Diacylglycerol O-acyltransferase

## Proteins
Glycerol-3-phosphate dehydrogenase [NAD(+)], cytoplasmic (GPD1, Q5EA88)

## Metabolites
Coenzyme A; DG(22:1(13Z)/18:0/0:0); Dihydroxyacetone phosphate; Erucoyl-CoA; Glycerol 3-phosphate; Hydrogen Ion; LysoPA(22:1(13Z)/0:0); NAD; NADH; PA(22:1(13Z)/18:0); Phosphate; Stearoyl-CoA; TG(22:1(13Z)/18:0/18:3(9Z,12Z,15Z)); Water; α-Linolenoyl-CoA